Pathway: Biosynthesis of nucleotide sugars - Qipengyuania xiapuensis
KEGG pathway qxi01250
Organism: Qipengyuania xiapuensis (Prokaryotes > Bacteria > Alphaproteobacteria > Qipengyuania)
Projected from a reference pathway through KEGG orthologs, so not all of it need apply to this organism.
Only part of this genome's gene assignments is listed here.
Class: Pathway map

UDP-MurNAc biosynthesis, Fru-6P => UDP-MurNAc (module M00995, complete in this genome):
(1) D-Fructose 6-phosphate => D-Glucosamine 6-phosphate. L-Glutamine + D-Fructose 6-phosphate <=> L-Glutamate + D-Glucosamine 6-phosphate (R00768, EC 2.6.1.16). Catalysed by glutamine---fructose-6-phosphate transaminase (isomerizing): glmS (K3162_04525).
(2) D-Glucosamine 6-phosphate => alpha-D-Glucosamine 1-phosphate. alpha-D-Glucosamine 1-phosphate <=> D-Glucosamine 6-phosphate (R02060, EC 5.4.2.10). Catalysed by phosphoglucosamine mutase: glmM (K3162_06135).
(3) alpha-D-Glucosamine 1-phosphate => N-Acetyl-alpha-D-glucosamine 1-phosphate. Acetyl-CoA + alpha-D-Glucosamine 1-phosphate <=> CoA + N-Acetyl-alpha-D-glucosamine 1-phosphate (R05332, EC 2.3.1.157). Catalysed by bifunctional UDP-N-acetylglucosamine pyrophosphorylase / glucosamine-1-phosphate N-acetyltransferase: glmU (K3162_12230).
(4) N-Acetyl-alpha-D-glucosamine 1-phosphate => UDP-N-acetyl-alpha-D-glucosamine. UTP + N-Acetyl-alpha-D-glucosamine 1-phosphate <=> Diphosphate + UDP-N-acetyl-alpha-D-glucosamine (R00416, EC 2.7.7.23). Catalysed by bifunctional UDP-N-acetylglucosamine pyrophosphorylase / glucosamine-1-phosphate N-acetyltransferase: glmU.
(5) UDP-N-acetyl-alpha-D-glucosamine => UDP-N-acetyl-3-(1-carboxyvinyl)-D-glucosamine. Phosphoenolpyruvate + UDP-N-acetyl-alpha-D-glucosamine <=> UDP-N-acetyl-3-(1-carboxyvinyl)-D-glucosamine + Orthophosphate (R00660, EC 2.5.1.7). Catalysed by UDP-N-acetylglucosamine 1-carboxyvinyltransferase: murA (K3162_07695).
(6) UDP-N-acetyl-3-(1-carboxyvinyl)-D-glucosamine => UDP-N-acetylmuramate. UDP-N-acetylmuramate + NAD+ <=> UDP-N-acetyl-3-(1-carboxyvinyl)-D-glucosamine + NADH + H+ (R03191, EC 1.3.1.98). Catalysed by UDP-N-acetylmuramate dehydrogenase: murB (K3162_11680). Alternatively: UDP-N-acetylmuramate + NADP+ <=> UDP-N-acetyl-3-(1-carboxyvinyl)-D-glucosamine + NADPH + H+ (R03192, EC 1.3.1.98). Catalysed by UDP-N-acetylmuramate dehydrogenase: murB.

dTDP-L-Rha biosynthesis, Glc-1P => dTDP-L-Rha (module M00793, complete in this genome):
(1) D-Glucose 1-phosphate => dTDP-glucose. dTTP + D-Glucose 1-phosphate <=> Diphosphate + dTDP-glucose (R02328, EC 2.7.7.24). Catalysed by glucose-1-phosphate thymidylyltransferase: rfbA (K3162_02205).
(2) dTDP-glucose => dTDP-4-oxo-6-deoxy-D-glucose. dTDP-glucose <=> dTDP-4-oxo-6-deoxy-D-glucose + H2O (R06513, EC 4.2.1.46). Catalysed by dTDP-glucose 4,6-dehydratase: rfbB (K3162_02215).
(3) dTDP-4-oxo-6-deoxy-D-glucose <=> dTDP-4-dehydro-beta-L-rhamnose (R06514, EC 5.1.3.13). Catalysed by dTDP-4-dehydrorhamnose 3,5-epimerase: rfbC (K3162_02220).
(4) dTDP-4-dehydro-beta-L-rhamnose => dTDP-L-rhamnose. dTDP-L-rhamnose + NADP+ <=> dTDP-4-dehydro-beta-L-rhamnose + NADPH + H+ (R02777, EC 1.1.1.133). Catalysed by dTDP-4-dehydrorhamnose reductase: rfbD (K3162_02210).

UDP-Glc biosynthesis, Glc => UDP-Glc (module M00549, partly present):
(1) alpha-D-Glucose => alpha-D-Glucose 6-phosphate. ATP + alpha-D-Glucose <=> ADP + alpha-D-Glucose 6-phosphate (R01786, EC 2.7.1.2). Catalysed by glucokinase: glk (K3162_11050).
(2) alpha-D-Glucose 6-phosphate => D-Glucose 1-phosphate. Reaction R00959.
(3) D-Glucose 1-phosphate => UDP-glucose. UTP + D-Glucose 1-phosphate <=> Diphosphate + UDP-glucose (R00289, EC 2.7.7.9). Catalysed by UTP--glucose-1-phosphate uridylyltransferase: galU (K3162_07700).

CDP-Abe biosynthesis, Glc-1P => CDP-Abe (module M01030, partly present):
(1) D-Glucose 1-phosphate => CDP-glucose. CTP + D-Glucose 1-phosphate <=> Diphosphate + CDP-glucose (R00956, EC 2.7.7.33). Catalysed by glucose-1-phosphate cytidylyltransferase: rfbF (K3162_03270).
(2) CDP-glucose => CDP-4-dehydro-6-deoxy-D-glucose. CDP-glucose <=> CDP-4-dehydro-6-deoxy-D-glucose + H2O (R02426, EC 4.2.1.45). Catalysed by CDP-glucose 4,6-dehydratase: rfbG (K3162_03275).
(3) CDP-4-dehydro-6-deoxy-D-glucose => CDP-4-dehydro-3,6-dideoxy-D-glucose. Reaction R03391 or R03392.
(4) CDP-4-dehydro-3,6-dideoxy-D-glucose => CDP-abequose. Reaction R08711.

Further reactions:
- GDP-mannose => GDP-4-dehydro-6-deoxy-D-mannose. GDP-mannose <=> GDP-4-dehydro-6-deoxy-D-mannose + H2O (R00888, EC 4.2.1.47). Catalysed by GDPmannose 4,6-dehydratase: gmd (K3162_08705).
- UDP-glucuronate => UDP-D-xylose. UDP-glucuronate <=> UDP-D-xylose + CO2 (R01384, EC 4.1.1.35). Catalysed by UDP-glucuronate decarboxylase: K3162_03920.
- alpha-D-Galactose => alpha-D-Galactose 1-phosphate. ATP + alpha-D-Galactose <=> ADP + alpha-D-Galactose 1-phosphate (R01092, EC 2.7.1.6). Catalysed by galactokinase: galK (K3162_10090).
- UDP-N-acetyl-alpha-D-glucosamine <=> UDP-N-acetyl-D-mannosamine (R00420, EC 5.1.3.14). Catalysed by UDP-N-acetylglucosamine 2-epimerase (non-hydrolysing): wecB (K3162_08650).
- UDP-glucose <=> UDP-alpha-D-galactose (R00291, EC 5.1.3.2). Catalysed by UDP-glucose 4-epimerase: galE (K3162_06560).
- alpha-D-Glucose 6-phosphate <=> D-Fructose 6-phosphate (R13199, EC 5.3.1.9). Catalysed by glucose-6-phosphate isomerase: pgi (K3162_12760).

Modules complete in this genome:
- UDP-Gal biosynthesis, Gal => UDP-Gal (M00554)
- dTDP-L-Rha biosynthesis, Glc-1P => dTDP-L-Rha (M00793)
- UDP-GlcNAc biosynthesis, prokaryotes, Fru-6P => UDP-GlcNAc (M00909)
- UDP-MurNAc biosynthesis, Fru-6P => UDP-MurNAc (M00995)
